Alternate Carbon and Nitrogen source, Amines and Polyamines Metabolism in an organism or community that the file does not name
Subsystem of 1018 (emmaatlls/git_repository_emma), a genome-scale metabolic model of an organism or community that the file does not name. It holds 25 reactions and 20 genes.
The model file names no subsystems; reactions are grouped by the subsystem or pathway that their identifiers have in BiGG, VMH, KEGG or MetaCyc, so a group may be only a fragment of its pathway.

1. Betaine-aldehyde dehydrogenase (BETALDHy), EC 1.2.1.8
   Betaine aldehyde + H2O + Nicotinamide adenine dinucleotide phosphate -> Glycine betaine + 2 H+ + Nicotinamide adenine dinucleotide phosphate - reduced  (cytosol)
   Genes: ALHEKM_01775

2. Glycine betaine demethylase (GBDM)
   Glycine betaine + H2O + O2 -> N,N-Dimethylglycine + Formaldehyde + Hydrogen peroxide  (cytosol)

3. Dimethylglycine dehydrogenase (DMGDH2)
   N,N-Dimethylglycine + H2O + Nicotinamide adenine dinucleotide <-> Formaldehyde + H+ + Nicotinamide adenine dinucleotide - reduced + Sarcosine  (cytosol)
   Genes: ALHEKM_07135

4. Sarcosine oxidase  tetrahydrofolate dependent (SARCOX2)
   O2 + Sarcosine + 5,6,7,8-Tetrahydrofolate -> Glycine + Hydrogen peroxide + 5,10-Methylenetetrahydrofolate  (cytosol)
   Genes: ALHEKM_04811

5. CHOLINE-SULFATASE-RXN (CHOLSH), EC 3.1.6.6
   Choline sulfate + H2O -> Choline + H+ + Sulfate  (cytosol)
   Genes: ALHEKM_00186

6. Creatinase (CREAT)
   Creatine cytosol + H2O -> Sarcosine + Urea  (cytosol)
   Genes: ALHEKM_01171

7. Carnitine 3 dehydrogenase (CRNDH)
   L-Carnitine + Nicotinamide adenine dinucleotide -> 3 dehydrocarnitine + H+ + Nicotinamide adenine dinucleotide - reduced  (cytosol)
   Genes: ALHEKM_06608

8. 3 oxoacid CoA transferase  Succinyl CoA dehydrocarnitine (OCOAT4)
   3 dehydrocarnitine + Succinyl-CoA -> 3 dehydrocarnitine coenzyme A + Succinate  (cytosol)
   Genes: ALHEKM_05317

9. Glycine betaine CoA C acetyltransferase (GLYBACT1r)
   Coenzyme A + 3 dehydrocarnitine coenzyme A <-> Acetyl-CoA + Glycine betaine coenzyme A  (cytosol)
   Genes: ALHEKM_00923 or ALHEKM_02906 or ALHEKM_05572

10. Glycine betaine CoA thioesterase (GLYBCOAT)
   Glycine betaine coenzyme A + H2O -> Coenzyme A + Glycine betaine + H+  (cytosol)
   Genes: ALHEKM_00887

11. Creatinine iminohydrolase (CRTNIH)
   Creatinine + H2O + H+ -> N Methylhydantoin + Ammonium  (cytosol)
   Genes: ALHEKM_01169

12. N methylhydantoinase  ATP hydrolysing (NMTHDA)
   ATP + 2 H2O + N Methylhydantoin -> N Carbamoylsarcosine + ADP + 2 H+ + Phosphate  (cytosol)
   Genes: ALHEKM_05606 and ALHEKM_05607

13. N carbamoylsarcosine amidohydrolase (CARBSARAH)
   N Carbamoylsarcosine + H2O + 2 H+ -> CO2 + Ammonium + Sarcosine  (cytosol)
   Genes: ALHEKM_00466

14. Putrescine Transaminase  pyruvate (PTRCTA2)
   Putrescine + Pyruvate -> 4-Aminobutanal + L-Alanine  (cytosol)
   Genes: ALHEKM_05089

15. Gamma glutamyl delta amino valeric acid hydrolase (GG15DAPAH)
   Gamma glutamyl gamma delta Aminovalerate acid + H2O -> 5-Aminopentanoate + L-Glutamate  (cytosol)
   Genes: ALHEKM_03053 or ALHEKM_06265

16. Gamma glutamyl cadaverine synthase (GG15DAPS)
   1,5-Diaminopentane + ATP + L-Glutamate -> ADP + Gamma glutamyl cadaverine synthase + H+ + Phosphate  (cytosol)
   Genes: ALHEKM_05067

17. Gamma glutamyl cadaverine oxidase (GG15DAPO)
   Gamma glutamyl cadaverine synthase + H2O + O2 -> Gamma glutamyl delta Aminopentanal + Hydrogen peroxide + Ammonium  (cytosol)
   Genes: ALHEKM_05100

18. Gamma glutamyl delta aminovalerate dehydrogenase (GG15DAPDxr)
   Gamma glutamyl delta Aminopentanal + H2O + Nicotinamide adenine dinucleotide <-> Gamma glutamyl gamma delta Aminovalerate acid + 2 H+ + Nicotinamide adenine dinucleotide - reduced  (cytosol)
   Genes: ALHEKM_01775

19. Gamma glutamyl diaminopropane synthase (GGDAPS)
   1 3 Diaminopropane + ATP + L-Glutamate -> ADP + Gamma glutamyl diaminopropane + H+ + Phosphate  (cytosol)
   Genes: ALHEKM_05067

20. Gamma glutamyl diaminopropane oxidase (GGDAPO)
   Gamma glutamyl diaminopropane + H2O + O2 -> Gamma glutamyl beta Aminopropion aldehyde + Hydrogen peroxide + Ammonium  (cytosol)

21. Gamma glutamyl beta aminopropionate dehydrogenase (GGDAPDxr)
   Gamma glutamyl beta Aminopropion aldehyde + H2O + Nicotinamide adenine dinucleotide <-> Gamma glutamyl gamma beta Aminopropionate + 2 H+ + Nicotinamide adenine dinucleotide - reduced  (cytosol)
   Genes: ALHEKM_01775

22. Gamma glutamyl beta aminopropionic acid hydrolase (GGDAPAH)
   Gamma glutamyl gamma beta Aminopropionate + H2O -> Beta-Alanine + L-Glutamate  (cytosol)
   Genes: ALHEKM_03053 or ALHEKM_06265

23. Gamma glutamyl spermidine synthase (GGSPMDS)
   ATP + L-Glutamate + Spermidine -> ADP + Gamma glutamyl spermidine + H+ + Phosphate  (cytosol)

24. Gamma glutamyl spermidine oxidase (GGSPMDO)
   Gamma glutamyl spermidine + H2O + O2 -> 1 3 Diaminopropane + Gamma-glutamyl-gamma-butyraldehyde + Hydrogen peroxide  (cytosol)
   Genes: ALHEKM_05100

25. Gamma glutamyl gamma aminobutyric acid dehydrogenase (GGGABADxr)
   Gamma-glutamyl-gamma-butyraldehyde + H2O + Nicotinamide adenine dinucleotide <-> Gamma-glutamyl-gamma aminobutyric acid + 2 H+ + Nicotinamide adenine dinucleotide - reduced  (cytosol)
   Genes: ALHEKM_01775

Genes: ALHEKM_01775, ALHEKM_00466, ALHEKM_00186, ALHEKM_01171, ALHEKM_06608, ALHEKM_01169, ALHEKM_07135, ALHEKM_03053, ALHEKM_06265, ALHEKM_05100, ALHEKM_05067, ALHEKM_00923, ALHEKM_02906, ALHEKM_05572, ALHEKM_00887, ALHEKM_05606, ALHEKM_05607, ALHEKM_05317, ALHEKM_05089, ALHEKM_04811